bin14.fa_assembly.RAST.mdl (vicru93/Community-scale-metabolic-modelling-in-AD): Nitrogen metabolism
Organism: an organism or community that the file does not name
3 reactions and 2 genes.
The model file names no subsystems; reactions are grouped by the subsystem or pathway that their identifiers have in BiGG, VMH, KEGG or MetaCyc, so a group may be only a fragment of its pathway.

reaction | equation | compartment | EC | gene rule | PMID
rxn00109_c0: ammonia:NAD+ oxidoreductase | H2O + NAD + NH3 <=> NADH + 2 H+ + Hydroxylamine | cytosol | 1.7.1.10, 1.7.99.1 | bin14.fa_assembly.RAST.CDS.1553 and bin14.fa_assembly.RAST.CDS.1553_mRNA | -
rxn05064_c0: carbamate hydro-lyase | 2 H+ + Carbamate => CO2 + NH3 | cytosol | 3.5.1.110, 4.2.1.104 | - | -
rxn00102_c0: carbonate hydro-lyase (carbon-dioxide-forming) | H2O + CO2 => H+ + H2CO3 | cytosol | 4.2.1.1 | - | -